One subsystem of Path2Models BMID000000141092, a genome-scale metabolic model of Escherichia coli (strain UTI89 / UPEC): 1 reaction and 4 genes.
The model assigns no subsystems; reactions are grouped by the KEGG pathway of their KEGG reaction, so a group may be only a fragment of its pathway. Arrows are two-way because the pipeline did not curate directions.

- H(+) + malonyl-CoA(5-) + ADP + phosphate ⇌ acetyl-CoA(4-) + ATP + bicarbonate in the intracellular. Acetyl-CoA:carbon-dioxide ligase (ADP-forming) (EC 6.4.1.2), encoded by UTI89_C0200 or UTI89_C2601 or UTI89_C3688 or UTI89_C3689.

Subsystem: Tetracycline biosynthesis